One subsystem of Faecalibacterium prausnitzii A2-165 (manuelgloeckler/ncmw), a genome-scale metabolic model of Faecalibacterium prausnitzii: 3 reactions and 2 genes.

1. DsbD reductase
   Reduced thioredoxin_XH2 + fused thiol:disulfide interchange protein (oxidized)_X -> Oxidized thioredoxin_X + fused thiol:disulfide interchange protein (reduced)_XH2  (cytosol)
   Genes: FAEPRAA2165_00493

2. hydrogen peroxide reductase (thioredoxin), EC 1.11.1.15, 1.11.1.16
   Reduced thioredoxin_XH2 + Hydrogen peroxide_H2O2 -> 2 H2O_H2O + Oxidized thioredoxin_X  (cytosol)
   Genes: FAEPRAA2165_00493

3. Selenophosphate synthase, EC 2.7.9.3
   ATP_C10H16N5O13P3 + H2O_H2O + Selenide_H2Se -> Phosphate_H3O4P + AMP_C10H14N5O7P + Selenophosphate_H3O3PSe  (cytosol)
   Genes: FAEPRAA2165_01593

Subsystem: Unassigned